Cardiolipin Biosynthesis CL(16:0/16:0/16:0/20:1(11Z)) (PW012406)

Organism: Saccharomyces cerevisiae S288C
Source: YMDB

Reactions of these enzymes among the pathway's metabolites:
1. PA(16:0/16:0) + hydron + Cytidine triphosphate => Pyrophosphate + CDP-DG(16:0/16:0); enzyme: Phosphatidate cytidylyltransferase (CDS1), Phosphatidate cytidylyltransferase, mitochondrial (TAM41)
2. CDP-DG(16:0/16:0) + Glycerol 3-phosphate => PGP(16:0/16:0) + hydron + Cytidine monophosphate; enzyme: CDP-diacylglycerol--glycerol-3-phosphate 3-phosphatidyltransferase (PGS1)
3. PGP(16:0/16:0) + water => phosphate + PG(16:0/16:0); enzyme: Phosphatidylglycerophosphatase GEP4, mitochondrial (GEP4)
4. PG(16:0/16:0) + CDP-DG(16:0/20:1(11Z)) => Cytidine monophosphate + Hydrogen Ion + CL(16:0/16:0/16:0/20:1(11Z)); enzyme: Cardiolipin synthase (CRD1)
5. CL(16:0/16:0/16:0/20:1(11Z)) => 1-MLCL(0:0/16:0/16:0/16:0); enzyme: Cld1p (N1P9W4)
6. 2-MLCL(16:0/16:0/16:0/0:0) => CL(16:0/16:0/16:0/20:1(11Z)); enzyme: Taz1p (N1NWI7)

Proteins:
Probable 1-acyl-sn-glycerol-3-phosphate acyltransferase (SLC1, YDL052C, P33333); Glycerol-3-phosphate O-acyltransferase 1 (GPT1, YBL011W, P32784); Glycerol-3-phosphate O-acyltransferase 2 (GPT2, YKR067W, P36148); Lysophospholipid acyltransferase (ALE1, YOR175C, Q08548); CDP-diacylglycerol--glycerol-3-phosphate 3-phosphatidyltransferase (PGS1, YCL004W, P25578); Phosphatidate cytidylyltransferase (CDS1, YBR029C, P38221); Cardiolipin synthase (CRD1, YDL142C, Q07560); Lipase 5 (TGL5, YOR081C, Q12043); Lipase 4 (TGL4, YKR089C, P36165); Phosphatidylglycerophosphatase GEP4, mitochondrial (GEP4, YHR100C, P38812); Taz1p (N1NWI7); Cld1p (N1P9W4); Mitochondrial distribution and morphology protein 35 (MDM35, YKL053C-A, O60200); Mitochondrial distribution and morphology protein 10 (MDM10, YAL010C, P18409); Maintenance of mitochondrial morphology protein 1 (MMM1, YLL006W, P41800); Mitochondrial distribution and morphology protein 34 (MDM34, YGL219C, P53083); Phosphatidate cytidylyltransferase, mitochondrial (TAM41, YGR046W, P53230); Protein UPS1, mitochondrial (UPS1, YLR193C, Q05776); Lysophosphatidic acid:oleoyl-CoA acyltransferase 1 (LOA1, YPR139C, Q06508); Mitochondrial distribution and morphology protein 12 (MDM12, YOL009C, Q92328)

Metabolites:
Coenzyme A; Glycerol 3-phosphate; Pyrophosphate; LPA(16:0/0:0); Cytidine triphosphate; Palmityl-CoA; Dihydroxyacetone phosphate; Cytidine monophosphate; NADPH; NADP; hexadec-2-enoyl-CoA; palmitoyl-CoA; hydron; water; phosphate; PA(16:0/16:0); PA(16:0/16:1(9Z)); CL(16:0/16:0/16:0/20:1(11Z)); 1-MLCL(0:0/16:0/16:0/16:0); 2-MLCL(16:0/16:0/16:0/0:0); CDP-DG(16:0/16:0); CDP-DG(16:0/20:1(11Z)); PGP(16:0/16:0); PG(16:0/16:0); Glycerone phosphate